One subsystem of Saccharomyces cerevisiae_ActSeekN-O-2881.031673918169 (SandraCastilloPriego/CarveFungi), a genome-scale metabolic model of Saccharomyces cerevisiae: 18 reactions and 37 genes.
The model file names no subsystems; reactions are grouped by the subsystem or pathway that their identifiers have in BiGG, VMH, KEGG or MetaCyc, so a group may be only a fragment of its pathway.

reaction | equation | compartment | EC | gene rule | PMID
(1.4.1.13|1.4.7.1|3.5.1.2|3.5.1.38|4.3.3.6|6.3.4.2|6.3.5.2|6.3.5.4|6.3.5.5) | L-glutamine zwitterion + H2O => L-glutamate + ammonium | cytosol | 1.4.1.13, 1.4.7.1, 3.5.1.2, 3.5.1.38, 4.3.3.6, 6.3.4.2, 6.3.5.2, 6.3.5.4, 6.3.5.5, 1.4.1.14, 4.3.2.10, 6.3.5.13 | NP_009807.3 or NP_013613.1 or NP_013944.1 or NP_014947.3 or NP_012643.3 or NP_116596.1 or NP_013813.1 or NP_013814.1 or NP_014066.1 or NP_014065.1 or NP_116595.1 or NP_009514.1 or NP_012637.4 | -
L-Aspartate:2-oxoglutarate aminotransferase (2.6.1.1) | L-glutamate + oxaloacetate(2-) <=> 2-oxoglutarate + L-aspartate | cytosol | 2.6.1.1 | NP_013127.2 or NP_012150.1 or NP_011079.3 | -
L-glutamate:NAD+ oxidoreductase (deaminating) (1.4.1.2|1.4.1.3) | 2-oxoglutarate + H+ + NADH(2-) + ammonium => L-glutamate + H2O + NAD(1-) | cytosol | 1.4.1.2, 1.4.1.3 | NP_015020.3 or NP_010066.1 or NP_009339.1 | -
L-Alanine:2-oxoglutarate aminotransferase (2.6.1.2) | L-glutamate + pyruvate => 2-oxoglutarate + L-alanine zwitterion | cytosol | 2.6.1.2 | NP_010396.1 | -
L-glutamate:NADP+ oxidoreductase (deaminating) (1.4.1.3|1.4.1.4|1.4.1.13) | 2-oxoglutarate + H+ + NADPH(4-) + ammonium => L-glutamate + H2O + NADP(3-) | cytosol | 1.4.1.3, 1.4.1.4, 1.4.1.13 | NP_009339.1 | -
succinate-semialdehyde:NADP+ oxidoreductase (1.2.1.16|1.2.1.79) | H2O + NADP(3-) + succinicate semialdehyde(1-) => 2 H+ + NADPH(4-) + succinate(2-) | cytosol | 1.2.1.16, 1.2.1.79 | NP_009560.1 | -
4-aminobutanoate:2-oxoglutarate aminotransferase (2.6.1.19) | 4-aminobutanoate + 2-oxoglutarate + H+ => L-glutamate + succinicate semialdehyde(1-) | cytosol | 2.6.1.19 | NP_011533.3 | -
L-alanine:NAD+ oxidoreductase (deaminating) (1.4.1.1) | L-alanine zwitterion + H2O + NAD(1-) => H+ + NADH(2-) + ammonium + pyruvate | cytosol | 1.4.1.1 | NP_011356.1 | -
L-Alanine:glyoxylate aminotransferase (2.6.1.44) | L-alanine zwitterion + glyoxylate => glycine zwitterion + pyruvate | cytosol | 2.6.1.44 | NP_116623.1 or NP_015471.1 or NP_011640.1 | -
L-Citrulline:L-aspartate ligase (AMP-forming) (6.3.4.5) | L-aspartate + ATP(4-) + L-citrulline zwitterion => AMP(2-) + (N(omega)-L-arginino)succinate(1-) + H+ + diphosphate(3-) | cytosol | 6.3.4.5 | NP_014583.2 | -
2-(Nomega-L-arginino)succinate arginine-lyase (fumarate-forming) (4.3.2.1) | (N(omega)-L-arginino)succinate(1-) <=> L-argininium + fumarate(2-) | cytosol | 4.3.2.1 | NP_011882.1 | -
L-aspartate:L-glutamine amido-ligase (AMP-forming) (6.3.5.4) | L-aspartate + ATP(4-) + L-glutamine zwitterion + H2O => AMP(2-) + L-asparagine zwitterion + L-glutamate + H+ + diphosphate(3-) | cytosol | 6.3.5.4 | NP_013613.1 | -
L-asparagine amidohydrolase (3.5.1.1|3.5.1.38|3.5.5.4) | L-asparagine zwitterion + H2O => L-aspartate + ammonium | cytosol | 3.5.1.1, 3.5.1.38, 3.5.5.4 | NP_013259.1 or NP_010607.3 or NP_013256.1 or NP_013258.1 or NP_013261.1 | -
L-glutamine:D-fructose-6-phosphate isomerase (deaminating) (2.6.1.16) | beta-D-fructofuranose 6-phosphate(2-) + L-glutamine zwitterion => alpha-D-glucosamine 6-phosphate + L-glutamate | cytosol | 2.6.1.16 | NP_012818.1 | -
L-Alanine:glyoxylate aminotransferase (2.6.1.44) | L-alanine zwitterion + glyoxylate => glycine zwitterion + pyruvate | peroxisome | 2.6.1.44 | - | -
P5C dehydrogenase (PUT2) | (S)-1-pyrroline-5-carboxylate + NAD(1-) + 2 H2O => L-glutamate + NADH(2-) + H+ | mitochondrion | 1.2.1.88 | NP_011902.1 | -
L-Aspartate:2-oxoglutarate aminotransferase (2.6.1.1) | L-glutamate + oxaloacetate(2-) <=> 2-oxoglutarate + L-aspartate | mitochondrion | 2.6.1.1 | NP_012816.1 | -
L-Alanine:2-oxoglutarate aminotransferase (2.6.1.2) | L-glutamate + pyruvate => 2-oxoglutarate + L-alanine zwitterion | mitochondrion | 2.6.1.2 | NP_013190.1 | -

Genes: NP_009560.1, NP_011356.1, NP_009807.3, NP_013613.1, NP_013944.1, NP_014947.3, NP_012643.3, NP_116596.1, NP_013813.1, NP_013814.1, NP_014066.1, NP_014065.1, NP_116595.1, NP_009514.1, NP_012637.4, NP_015020.3, NP_010066.1, NP_009339.1, NP_013127.2, NP_012150.1, NP_011079.3, NP_012816.1, NP_012818.1, NP_011533.3, NP_010396.1, NP_013190.1, NP_116623.1, NP_015471.1, NP_011640.1, NP_013259.1, NP_010607.3, NP_013256.1, NP_013258.1, NP_013261.1, NP_011882.1, NP_014583.2, NP_011902.1

Subsystem: Alanine, aspartate and glutamate metabolism